Branched-Chain Amino Acid Biosynthesis in Anaplasma marginale str. St. Maries
Subsystem of Anaplasma_marginale_str._St._Maries_SEED_model (yw595/SEED), a genome-scale metabolic model of Anaplasma marginale str. St. Maries. It holds 4 reactions and 1 gene.

1. (S)-2-Aceto-2-hydroxybutanoate:NADP+ oxidoreductase (isomerizing), EC 1.1.1.86
   2-Aceto-2-hydroxybutanoate <-> (R)-3-Hydroxy-3-methyl-2-oxopentanoate  (cytosol)
   Genes: peg.931

2. (R)-2,3-Dihydroxy-3-methylpentanoate:NADP+ oxidoreductase, EC 1.1.1.86
   NADP + 2,3-Dihydroxy-3-methylvalerate <-> NADPH + H+ + (R)-3-Hydroxy-3-methyl-2-oxopentanoate  (cytosol)
   Genes: peg.931

3. 2-Acetolactate methylmutase, EC 5.4.99.3
   ALCTT <-> 2-Oxo-3-hydroxyisovalerate  (cytosol)
   Genes: peg.931

4. (R)-2,3-Dihydroxy-3-methylbutanoate:NADP+ oxidoreductase, EC 1.1.1.86
   NADP + 2,3-Dihydroxy-isovalerate <-> NADPH + H+ + 2-Oxo-3-hydroxyisovalerate  (cytosol)
   Genes: peg.931